Reactions with no subsystem in Clostridium hathewayi 12489931
Subsystem of AGORA 1.03 Clostridium hathewayi 12489931, a genome-scale metabolic model of Clostridium hathewayi 12489931. It holds 11 reactions and 33 genes.

reaction | equation | compartment | EC | gene rule | PMID
ATP synthase (four protons for one ATP) | ADP [cytosol] + 4 H+ [extracellular space] + phosphate [cytosol] → ATP [cytosol] + H2O [cytosol] + 3 H+ [cytosol] | several | - | (999412.4.peg.5613 and 999412.4.peg.5614 and 999412.4.peg.5615 and 999412.4.peg.5616 and 999412.4.peg.5617 and 999412.4.peg.5618 and 999412.4.peg.5619 and 999412.4.peg.5620) or (999412.4.peg.5832 and 999412.4.peg.5833 and 999412.4.peg.5834 and 999412.4.peg.5835 and 999412.4.peg.5837 and 999412.4.peg.5839 and 999412.4.peg.5840) or (999412.4.peg.5859 and 999412.4.peg.5860 and 999412.4.peg.5861 and 999412.4.peg.5862 and 999412.4.peg.5863 and 999412.4.peg.5864 and 999412.4.peg.5865 and 999412.4.peg.5866) | -
cytochrome oxidase bd (ubiquinol-8: 2 protons) | 2 H+ [cytosol] + 0.5 O2 [cytosol] + Ubiquinol-8 [cytosol] → H2O [cytosol] + 2 H+ [extracellular space] + Ubiquinone-8 [cytosol] | several | - | (g.32467.CDS.50) and (g.32467.CDS.174) | -
hydrogen:ferredoxin oxidoreductase | Reduced ferredoxin → Oxidized ferredoxin + Hydrogen | cytosol | - | - | -
hydrogenase (ubiquinone-8: 2 protons) | Hydrogen [cytosol] + 2 H+ [cytosol] + Ubiquinone-8 [cytosol] → 2 H+ [extracellular space] + Ubiquinol-8 [cytosol] | several | - | g.32467.CDS.4096 | -
NADH dehydrogenase (menaquinone-8 & 0 protons) | H+ + Menaquinone 8 + NADH → Menaquinol 8 + NAD+ | cytosol | - | g.32467.CDS.2765 | -
NADH dehydrogenase (ubiquinone-8 ) | H+ + NADH + Ubiquinone-8 → NAD+ + Ubiquinol-8 | cytosol | - | g.32467.CDS.2765 | -
NADH dehydrogenase (ubiquinone-8 & 3.5 protons) | 4.5 H+ [cytosol] + NADH [cytosol] + Ubiquinone-8 [cytosol] → 3.5 H+ [extracellular space] + NAD+ [cytosol] + Ubiquinol-8 [cytosol] | several | 1.6.5.3 | (g.32467.CDS.4654) and (g.32467.CDS.4400 or g.32467.CDS.4015) | -
NADH dehydrogenase (demethylmenaquinone-8 & 0 protons) | 2-Demethylmenaquinone 8 + H+ + NADH → 2-Demethylmenaquinol 8 + NAD+ | cytosol | - | g.32467.CDS.2765 | -
nitrite Reductase (NADH) | 5 H+ + 3 NADH + Nitrite → 2 H2O + 3 NAD+ + Ammonium | cytosol | 1.7.1.15, 1.7.1.4 | ((g.32467.CDS.3817)) or ((g.32467.CDS.3143)) or ((g.32467.CDS.3955)) | -
Nitrite reductase (NADP) | 5 H+ + 3 NADPH + Nitrite → 2 H2O + 3 NADP+ + Ammonium | cytosol | 1.7.1.4 | ((g.32467.CDS.3817)) or ((g.32467.CDS.3143)) | -
biomass202 | 0.0079397 10-Formyltetrahydrofolate + 0.0079397 2-Demethylmenaquinone 8 + 0.0079397 5-Methyltetrahydrofolate + 0.0079397 acyl carrier protein + 0.0018061 Peptidoglycan polymer (n subunits) + 0.0079397 Adenosylcobalamin + 0.0018061 Anteisoheptadecanoyllipoteichoic acid (n=24), linked, unsubstituted + 0.0018061 Anteisoheptadecanoyllipoteichoic acid (n=24), linked, N-acetyl-D-glucosamine + 0.0018061 Anteisoheptadecanoyllipoteichoic acid (n=24), linked, D-alanine substituted + 0.0018061 Anteisoheptadecanoyllipoteichoic acid (n=24), linked, glucose substituted + 0.26756 L-alanine + 0.0079397 S-Adenosyl-L-methionine + 0.1934 L-argininium(1+) + 0.14833 L-asparagine + 0.14833 L-aspartate(1-) + 41.2914 ATP + 0.0079397 calcium(2+) + 0.0079397 Chloride + 0.0085871 cardiolipin (tetraoctadecanoyl, n-C18:0) + 0.0085871 cardiolipin (14-methyl-hexadecanoyl, anteiso-C17) + 0.0085871 cardiolipin (15-methyl-hexadecanoyl, iso-C17) + 0.0079397 CoA + 0.0079397 Co2+ + 0.026124 CTP + 0.0079397 Cu2+ + 0.056954 L-cysteine + 0.013636 dATP + 0.013238 dCTP + 0.013238 dGTP + DNA replication + 0.013636 dTTP + 0.0079397 FAD + 0.0079397 Fe2+ + 0.0079397 Fe3+ + 0.26101 L-glutamine + 0.26101 L-glutamate(1-) + 0.40933 Glycine + 0.0018061 glycerol teichoic acid (n=45), linked, unsubstituted + 0.0018061 glycerol teichoic acid (n=45), linked, D-ala substituted + 0.0018061 glycerol teichoic acid (n=45), linked, glucose substituted + 0.0079397 Reduced glutathione + 0.042403 GTP + 41.257 H+ + 0.081948 L-histidine + 0.0018061 Isoheptadecanoyllipoteichoic acid (n=24), linked, unsubstituted + 0.0018061 Isoheptadecanoyllipoteichoic acid (n=24), linked, N-acetyl-D-glucosamine + 0.0018061 Isoheptadecanoyllipoteichoic acid (n=24), linked, D-alanine substituted + 0.0018061 Isoheptadecanoyllipoteichoic acid (n=24), linked, glucose substituted + 0.27043 L-isoleucine + 0.0079397 potassium + 0.34746 L-leucine + 0.3237 L-lysinium(1+) + 0.1135 L-methionine + 0.0079397 magnesium + 0.0079397 Mn2+ + 0.0079397 Menaquinone 8 + 0.0079397 NAD+ + 0.0079397 NADP+ + 0.0085871 phosphatidylethanolamine (dioctadecanoyl, n-C18:0) + 0.0085871 Phosphatidylethanolamine (14-methyl-hexadecanoyl, anteiso-C17) + 0.0085871 Phosphatidylethanolamine (15-methyl-hexadecanoyl, iso-C17) + 0.0085871 Phosphatidylglycerol (dioctadecanoyl, n-C18:0) + 0.0085871 Phosphatidylglycerol (14-methyl-hexadecanoyl, anteiso-C17) + 0.0085871 Phosphatidylglycerol (15-methyl-hexadecanoyl, iso-C17) + 0.17619 L-phenylalanine + 0.0079397 Protoheme + 0.16103 L-proline + Protein biosynthesis + 0.0079397 Putrescine + 0.0079397 Pyridoxal 5-phosphate + 0.0079397 Ubiquinone-8 + 0.0079397 Riboflavin + RNA transcription + 0.21675 L-serine + 0.0079397 Siroheme + 0.0079397 sulfate + 0.0079397 Spermidine + 0.0018061 Stearoyllipoteichoic acid (n=24), linked, unsubstituted + 0.0018061 Stearoyllipoteichoic acid (n=24), linked, N-acetyl-D-glucosamine + 0.0018061 Stearoyllipoteichoic acid (n=24), linked, D-alanine substituted + 0.0018061 Stearoyllipoteichoic acid (n=24), linked, glucose substituted + 0.0018061 minor teichoic acid (acetylgalactosamine glucose phosphate, n=30) + 0.0079397 5,6,7,8-Tetrahydrofolate + 0.0079397 Thiamine diphosphate + 0.18684 L-threonine + 0.054496 L-tryptophan + 0.11104 L-tyrosine + 0.0018061 Undecaprenyl diphosphate + 0.028225 UTP + 0.30772 L-valine + 0.0079397 Zinc → 0.0072242 Peptidoglycan polymer (n-1 subunits) + 41.257 ADP + 0.0079397 apoprotein + Produced biomass + 0.0079397 Cobinamide + 0.0079397 5,6-Dimethylbenzimidazole + 45.354 H2O + 41.2491 phosphate + 0.18489 Diphosphate | cytosol | - | - | -